Mannheimia succiniciproducens MBEL55E (ModelSEED/ProjectNotebooks): Valine, leucine and isoleucine biosynthesis
Organism: [Mannheimia] succiniciproducens MBEL55E
9 reactions and 8 genes.
The model file names no subsystems; reactions are grouped by the subsystem or pathway that their identifiers have in BiGG, VMH, KEGG or MetaCyc, so a group may be only a fragment of its pathway.

1. 3-Carboxy-3-hydroxy-4-methylpentanoate 3-methyl-2-oxobutanoate-lyase, EC 2.3.3.13, 4.1.3.12
   H2O + Acetyl-CoA + 3-Methyl-2-oxobutanoate => CoA + H+ + 2-Isopropylmalate  (cytosol)
   Genes: peg_565

2. 2-Isopropylmalate hydro-lyase, EC 4.2.1.33
   2-Isopropylmalate <=> H2O + 2-Isopropylmaleate  (cytosol)
   Genes: peg_561 or peg_320 or peg_562 or peg_319

3. 3-Isopropylmalate hydro-lyase, EC 4.2.1.33
   3-Isopropylmalate <=> H2O + 2-Isopropylmaleate  (cytosol)
   Genes: peg_561 or peg_320 or peg_562 or peg_319

4. (R)-2,3-Dihydroxy-3-methylpentanoate:NADP+ oxidoreductase, EC 1.1.1.86
   NADP + 2,3-Dihydroxy-3-methylvalerate <=> (R)-3-Hydroxy-3-methyl-2-oxopentanoate + H+ + NADPH  (cytosol)
   Genes: peg_43

5. (S)-2-Aceto-2-hydroxybutanoate:NADP+ oxidoreductase (isomerizing), EC 1.1.1.86, 5.4.99.3
   2-Aceto-2-hydroxybutanoate <=> (R)-3-Hydroxy-3-methyl-2-oxopentanoate  (cytosol)
   Genes: peg_43

6. (R)-2,3-Dihydroxy-3-methylpentanoate hydro-lyase, EC 4.2.1.9
   2,3-Dihydroxy-3-methylvalerate => H2O + 3MOP  (cytosol)
   Genes: peg_2092

7. 3-Isopropylmalate:NAD+ oxidoreductase, EC 1.1.1.85
   NAD + 3-Isopropylmalate <=> NADH + 2-isopropyl-3-oxosuccinate + H+  (cytosol)
   Genes: peg_564

8. 2-Oxo-4-methyl-3-carboxypentanoate decarboxylation
   2-isopropyl-3-oxosuccinate + H+ => 4MOP + CO2  (cytosol)
   Genes: none (spontaneous)

9. (R)-2,3-Dihydroxy-3-methylbutanoate:NADP+ oxidoreductase, EC 1.1.1.86
   NADP + 2,3-Dihydroxy-isovalerate <=> 2-Oxo-3-hydroxyisovalerate + H+ + NADPH  (cytosol)
   Genes: peg_43

Genes: peg_565, peg_43, peg_2092, peg_561, peg_320, peg_562, peg_319, peg_564